Path2Models BMID000000141362: Toluene degradation
Organism: Lactobacillus buchneri (strain NRRL B-30929)
1 reaction and 5 genes.
The model assigns no subsystems; reactions are grouped by the KEGG pathway of their KEGG reaction, so a group may be only a fragment of its pathway. Arrows are two-way because the pipeline did not curate directions.

- H(+) + NADH(2-) + benzaldehyde <=> benzyl alcohol + NAD(+) in the intracellular. Aromatic alcohol:NAD+ oxidoreductase (EC 1.1.1.1, 1.1.1.245, 1.1.1.90), encoded by Lbuc_0112 or Lbuc_0812 or MetaCyc_GJNY_115_MONOMER or MetaCyc_GJNY_857_MONOMER or MetaCyc_GJNY_1990_MONOMER. KEGG R01487, R01763.

Genes: Lbuc_0112, Lbuc_0812, MetaCyc_GJNY_115_MONOMER, MetaCyc_GJNY_857_MONOMER, MetaCyc_GJNY_1990_MONOMER